SGB_021 (petemeng/metagenomics-best-practices), a genome-scale metabolic model of an organism or community that the file does not name: subsystems with one or two reactions (part 3 of 3)

5'-deoxyadenosine degradation I
1. 5-Methylthio-5-deoxy-D-ribose-1-phosphate ketol-isomerase, EC 5.3.1.23
   methylthioribose-1-phosphate <-> methylthioribulose-1-phosphate  (cytosol)
   Genes: SGB_021__k141_45155_7
2. S-methyl-5-thioribose-1-phosphate isomerase, EC 5.3.1.23
   5-Deoxyribose-1-phosphate <-> 5-deoxy-D-ribulose-1-phosphate-c0  (cytosol)
   Genes: SGB_021__k141_45155_7

5'-deoxyadenosine degradation II
1. 5-Methylthio-5-deoxy-D-ribose-1-phosphate ketol-isomerase, EC 5.3.1.23
   methylthioribose-1-phosphate <-> methylthioribulose-1-phosphate  (cytosol)
   Genes: SGB_021__k141_45155_7
2. S-methyl-5-thioribose-1-phosphate isomerase, EC 5.3.1.23
   5-Deoxyribose-1-phosphate <-> 5-deoxy-D-ribulose-1-phosphate-c0  (cytosol)
   Genes: SGB_021__k141_45155_7

Kdo transfer to lipid IVA I
1. CMP-3-deoxy-D-manno-oct-2-ulosonate:lipid IVA 3-deoxy-D-manno-oct-2-ulosonate transferase, EC 2.4.99.12
   CMP-KDO + Lipid IV(A) -> H+ + CMP + KDO-lipid IV(A)  (cytosol)
   Genes: SGB_021__k141_35996_18
2. CMP-3-deoxy-D-manno-oct-2-ulosonate:(KDO)-lipid IVA 3-deoxy-D-manno-oct-2-ulosonate transferase, EC 2.4.99.13
   CMP-KDO + KDO-lipid IV(A) -> H+ + CMP + kdo2-lipid iva  (cytosol)
   Genes: SGB_021__k141_35996_18

Kdo transfer to lipid IVA II
1. CMP-3-deoxy-D-manno-oct-2-ulosonate:lipid IVA 3-deoxy-D-manno-oct-2-ulosonate transferase, EC 2.4.99.12
   CMP-KDO + Lipid IV(A) -> H+ + CMP + KDO-lipid IV(A)  (cytosol)
   Genes: SGB_021__k141_35996_18

Kdo transfer to lipid IVA (P. putida)
1. CMP-3-deoxy-D-manno-oct-2-ulosonate:lipid IVA 3-deoxy-D-manno-oct-2-ulosonate transferase, EC 2.4.99.12
   CMP-KDO + Lipid IV(A) -> H+ + CMP + KDO-lipid IV(A)  (cytosol)
   Genes: SGB_021__k141_35996_18
2. CMP-3-deoxy-D-manno-oct-2-ulosonate:(KDO)-lipid IVA 3-deoxy-D-manno-oct-2-ulosonate transferase, EC 2.4.99.13
   CMP-KDO + KDO-lipid IV(A) -> H+ + CMP + kdo2-lipid iva  (cytosol)
   Genes: SGB_021__k141_35996_18

Kdo transfer to lipid IVA (P. gingivalis)
1. CMP-3-deoxy-D-manno-oct-2-ulosonate:lipid IVA 3-deoxy-D-manno-oct-2-ulosonate transferase, EC 2.4.99.12
   CMP-KDO + Lipid IV(A) -> H+ + CMP + KDO-lipid IV(A)  (cytosol)
   Genes: SGB_021__k141_35996_18
2. CMP-3-deoxy-D-manno-oct-2-ulosonate:(KDO)-lipid IVA 3-deoxy-D-manno-oct-2-ulosonate transferase, EC 2.4.99.13
   CMP-KDO + KDO-lipid IV(A) -> H+ + CMP + kdo2-lipid iva  (cytosol)
   Genes: SGB_021__k141_35996_18

Kdo transfer to lipid IVA (generic)
1. CMP-3-deoxy-D-manno-oct-2-ulosonate:lipid IVA 3-deoxy-D-manno-oct-2-ulosonate transferase, EC 2.4.99.12
   CMP-KDO + Lipid IV(A) -> H+ + CMP + KDO-lipid IV(A)  (cytosol)
   Genes: SGB_021__k141_35996_18
2. CMP-3-deoxy-D-manno-oct-2-ulosonate:(KDO)-lipid IVA 3-deoxy-D-manno-oct-2-ulosonate transferase, EC 2.4.99.13
   CMP-KDO + KDO-lipid IV(A) -> H+ + CMP + kdo2-lipid iva  (cytosol)
   Genes: SGB_021__k141_35996_18

Kdo transfer to lipid IVA (Vibrio cholerae serogroup O1 El Tor)
1. CMP-3-deoxy-D-manno-oct-2-ulosonate:lipid IVA 3-deoxy-D-manno-oct-2-ulosonate transferase, EC 2.4.99.12
   CMP-KDO + Lipid IV(A) -> H+ + CMP + KDO-lipid IV(A)  (cytosol)
   Genes: SGB_021__k141_35996_18

Kdo transfer to lipid IVA (Brucella)
1. CMP-3-deoxy-D-manno-oct-2-ulosonate:lipid IVA 3-deoxy-D-manno-oct-2-ulosonate transferase, EC 2.4.99.12
   CMP-KDO + Lipid IV(A) -> H+ + CMP + KDO-lipid IV(A)  (cytosol)
   Genes: SGB_021__k141_35996_18
2. CMP-3-deoxy-D-manno-oct-2-ulosonate:(KDO)-lipid IVA 3-deoxy-D-manno-oct-2-ulosonate transferase, EC 2.4.99.13
   CMP-KDO + KDO-lipid IV(A) -> H+ + CMP + kdo2-lipid iva  (cytosol)
   Genes: SGB_021__k141_35996_18

Kdo transfer to lipid IVA (H. pylori)
1. CMP-3-deoxy-D-manno-oct-2-ulosonate:lipid IVA 3-deoxy-D-manno-oct-2-ulosonate transferase, EC 2.4.99.12
   CMP-KDO + Lipid IV(A) -> H+ + CMP + KDO-lipid IV(A)  (cytosol)
   Genes: SGB_021__k141_35996_18
2. CMP-3-deoxy-D-manno-oct-2-ulosonate:(KDO)-lipid IVA 3-deoxy-D-manno-oct-2-ulosonate transferase, EC 2.4.99.13
   CMP-KDO + KDO-lipid IV(A) -> H+ + CMP + kdo2-lipid iva  (cytosol)
   Genes: SGB_021__k141_35996_18

(5R)-carbapenem carboxylate biosynthesis
1. L-erythro-4-Hydroxyglutamate:NAD+ oxidoreductase, EC 1.2.1.88
   2 H+ + NADH + 4-Hydroxy-L-glutamate <-> H2O + NAD + L-4-Hydroxyglutamatesemialdehyde  (cytosol)
   Genes: SGB_021__k141_15625_26 or SGB_021__k141_40548_2 or SGB_021__k141_45155_50
2. proline oxidase, EC 1.5.5.2
   L-Proline + Ubiquinone-8 -> H+ + 1-Pyrroline-5-carboxylate + Ubiquinol-8  (cytosol)
   Genes: SGB_021__k141_15625_26

cyclohexanol degradation
1. 6-Oxohexanoate:NADP oxidoreductase, EC 1.2.1.4
   H2O + NADP + 6-Oxohexanoate <-> 2 H+ + NADPH + Adipate  (cytosol)
   Genes: SGB_021__k141_1197_15 or SGB_021__k141_37564_3 or SGB_021__k141_40548_2 or SGB_021__k141_45155_50 or SGB_021__k141_52083_7

nylon-6 oligomer degradation
1. 6-Oxohexanoate:NADP oxidoreductase, EC 1.2.1.4
   H2O + NADP + 6-Oxohexanoate <-> 2 H+ + NADPH + Adipate  (cytosol)
   Genes: SGB_021__k141_1197_15 or SGB_021__k141_37564_3 or SGB_021__k141_40548_2 or SGB_021__k141_45155_50 or SGB_021__k141_52083_7

cephamycin C biosynthesis
1. rxn03545, EC 2.1.3.7
   Carbamoylphosphate + Deacetylcephalosporin C <-> Phosphate + O-Carbamoyl-deacetylcephalosporin C  (cytosol)
   Genes: SGB_021__k141_10568_14
2. Carbamoyl-phosphate:3-hydroxymethylceph-3-em-4-carboxylate carbamoyltransferase, EC 2.1.3.7
   Carbamoylphosphate + 3-Hydroxymethyl ceph-3-em-4-carboxylate <-> Phosphate + 3-Carbamoyloxymethylcephem  (cytosol)
   Genes: SGB_021__k141_10568_14

4-toluenesulfonate degradation I
1. 4-(hydroxymethyl)benzenesulfonate:NAD+ oxidoreductase, EC 1.1.1.257
   NAD + 4-Sulfobenzyl alcohol <-> H+ + NADH + 4-Sulfobenzaldehyde  (cytosol)
   Genes: SGB_021__k141_1197_15 or SGB_021__k141_45155_50
2. 4-formylbenzenesulfonate:NAD+ oxidoreductase, EC 1.2.1.62
   H2O + NAD + 4-Sulfobenzaldehyde <-> 2 H+ + NADH + 4-Sulfobenzoate  (cytosol)
   Genes: SGB_021__k141_1197_15 or SGB_021__k141_45155_50

formaldehyde oxidation V (bacillithiol-dependent)
1. formaldehyde:NAD+ oxidoreductase (mycothiol-formylating), EC 1.1.1.306
   NAD + Formaldehyde + Mycothiol <-> H+ + NADH + S-Formylmycothiol  (cytosol)
   Genes: SGB_021__k141_10811_12
2. S-(hydroxymethyl)mycothiol:NAD+ oxidoreductase, EC 1.1.1.306
   NAD + (1S,2R,3R,4S,5S,6R)-2,3,4,5,6-pentahydroxycyclohexyl 2-{[N-acetyl-S-(hydroxymethyl)-L-cysteinyl]amino}-2-deoxy-alpha-D-glucopyranoside <-> H+ + NADH + S-Formylmycothiol  (cytosol)
   Genes: SGB_021__k141_10811_12

formaldehyde oxidation III (mycothiol-dependent)
1. formaldehyde:NAD+ oxidoreductase (mycothiol-formylating), EC 1.1.1.306
   NAD + Formaldehyde + Mycothiol <-> H+ + NADH + S-Formylmycothiol  (cytosol)
   Genes: SGB_021__k141_10811_12
2. S-(hydroxymethyl)mycothiol:NAD+ oxidoreductase, EC 1.1.1.306
   NAD + (1S,2R,3R,4S,5S,6R)-2,3,4,5,6-pentahydroxycyclohexyl 2-{[N-acetyl-S-(hydroxymethyl)-L-cysteinyl]amino}-2-deoxy-alpha-D-glucopyranoside <-> H+ + NADH + S-Formylmycothiol  (cytosol)
   Genes: SGB_021__k141_10811_12

conversion of succinate to propanoate
1. Methylmalonyl-CoA carboxy-lyase, EC 4.1.1.9
   Methylmalonyl-CoA -> CO2 + Propionyl-CoA  (cytosol)
   Genes: SGB_021__k141_23862_4 or SGB_021__k141_41678_6
2. methylmalonyl-CoA carboxy-lyase, EC 4.1.1.9
   H+ + L-methylmalonyl-CoA -> CO2 + Propionyl-CoA  (cytosol)
   Genes: SGB_021__k141_23862_4 or SGB_021__k141_41678_6

4-aminobenzoate biosynthesis II
1. 4-amino-4-deoxychorismate pyruvate-lyase, EC 4.1.3.38
   ADC -> H+ + Pyruvate + ABEE  (cytosol)
   Genes: SGB_021__k141_35440_11

PYR-TO-BUT-NADPH
1. (S)-3-Hydroxybutanoyl-CoA:NADP+ oxidoreductase, EC 1.1.1.36
   2 H+ + NADPH + Acetoacetyl-CoA -> NADP + 3-Hydroxybutanoyl-CoA  (cytosol)
   Genes: SGB_021__k141_29932_2 or SGB_021__k141_41678_8

benzoyl-CoA degradation III (anaerobic)
1. rxn03864, EC 1.1.1.-
   NAD + 2-Hydroxycyclohexane-1-carboxyl-CoA <-> H+ + NADH + 2-Oxocyclohexane-1-carbonyl-CoA  (cytosol)
   Genes: SGB_021__k141_24902_15 or SGB_021__k141_271_5 or SGB_021__k141_5075_2

D-galactarate degradation I
1. galactarate hydro-lyase (5-dehydro-4-deoxy-D-glucarate-forming), EC 4.2.1.42
   D-Mucic acid -> H2O + 5-Dehydro-4-deoxy-D-glucarate  (cytosol)
   Genes: SGB_021__k141_54714_28
2. ATP:(R)-glycerate 2-phosphotransferase, EC 2.7.1.165
   ATP + Glycerate -> H+ + ADP + 2-Phospho-D-glycerate  (cytosol)
   Genes: SGB_021__k141_46679_35

4-coumarate degradation (anaerobic)
1. vanillin:NAD oxidoreductase, EC 1.2.1.67
   H2O + NAD + Vanillin -> 2 H+ + NADH + Vanillate  (cytosol)
   Genes: SGB_021__k141_1197_15 or SGB_021__k141_40548_2 or SGB_021__k141_45155_50
2. Vanillin: NAD oxidoreductase (34dhbald), EC 1.2.1.67
   H2O + NAD + Protocatechualdehyde <-> H+ + NADH + Protocatechuate  (cytosol)
   Genes: SGB_021__k141_1197_15 or SGB_021__k141_40548_2 or SGB_021__k141_45155_50

4-coumarate degradation (aerobic)
1. vanillin:NAD oxidoreductase, EC 1.2.1.67
   H2O + NAD + Vanillin -> 2 H+ + NADH + Vanillate  (cytosol)
   Genes: SGB_021__k141_1197_15 or SGB_021__k141_40548_2 or SGB_021__k141_45155_50
2. Vanillin: NAD oxidoreductase (34dhbald), EC 1.2.1.67
   H2O + NAD + Protocatechualdehyde <-> H+ + NADH + Protocatechuate  (cytosol)
   Genes: SGB_021__k141_1197_15 or SGB_021__k141_40548_2 or SGB_021__k141_45155_50

trans-caffeate degradation (aerobic)
1. vanillin:NAD oxidoreductase, EC 1.2.1.67
   H2O + NAD + Vanillin -> 2 H+ + NADH + Vanillate  (cytosol)
   Genes: SGB_021__k141_1197_15 or SGB_021__k141_40548_2 or SGB_021__k141_45155_50
2. Vanillin: NAD oxidoreductase (34dhbald), EC 1.2.1.67
   H2O + NAD + Protocatechualdehyde <-> H+ + NADH + Protocatechuate  (cytosol)
   Genes: SGB_021__k141_1197_15 or SGB_021__k141_40548_2 or SGB_021__k141_45155_50

mycothiol oxidation
1. mycothiol:NAD+ oxidoreductase, EC 1.8.1.15
   NAD + 2 Mycothiol <-> H+ + NADH + Mycothione  (cytosol)
   Genes: SGB_021__k141_10811_36
2. mycothiol:NADP+ oxidoreductase, EC 1.8.1.15
   NADP + 2 Mycothiol <-> H+ + NADPH + Mycothione  (cytosol)
   Genes: SGB_021__k141_10811_36

mannosylglycerate biosynthesis I
1. GDP-mannose:3-phosphoglycerate 3-a-D-mannosyltransferase, EC 2.4.1.217
   H+ + GDP-mannose + 3-Phosphoglycerate <-> GDP + 2-(alpha-D-Mannosyl)-3-phosphoglycerate  (cytosol)
   Genes: SGB_021__k141_24272_1

novobiocin biosynthesis
1. rxn04588, EC 2.1.3.12
   Carbamoylphosphate + Descarbamoylnovobiocin <-> Phosphate + Novobiocin  (cytosol)
   Genes: SGB_021__k141_10568_14

pyoverdine I biosynthesis
1. L-2,4-diaminobutyrate:2-oxoglutarate 4-aminotransferase, EC 2.6.1.76
   L-Glutamate + L-Aspartate4-semialdehyde <-> 2-Oxoglutarate + L-2,4-Diaminobutyrate  (cytosol)
   Genes: SGB_021__k141_13123_2

rhizobactin 1021 biosynthesis
1. L-2,4-diaminobutyrate:2-oxoglutarate 4-aminotransferase, EC 2.6.1.76
   L-Glutamate + L-Aspartate4-semialdehyde <-> 2-Oxoglutarate + L-2,4-Diaminobutyrate  (cytosol)
   Genes: SGB_021__k141_13123_2

ectoine degradation
1. L-2,4-diaminobutyrate:2-oxoglutarate 4-aminotransferase, EC 2.6.1.76
   L-Glutamate + L-Aspartate4-semialdehyde <-> 2-Oxoglutarate + L-2,4-Diaminobutyrate  (cytosol)
   Genes: SGB_021__k141_13123_2

baumannoferrin biosynthesis
1. L-2,4-diaminobutyrate:2-oxoglutarate 4-aminotransferase, EC 2.6.1.76
   L-Glutamate + L-Aspartate4-semialdehyde <-> 2-Oxoglutarate + L-2,4-Diaminobutyrate  (cytosol)
   Genes: SGB_021__k141_13123_2

sulfoacetaldehyde degradation II
1. sulfoacetaldehyde:NAD+ oxidoreductase, EC 1.2.1.73
   H2O + NAD + Sulfoacetaldehyde <-> 2 H+ + NADH + Sulfoacetate  (cytosol)
   Genes: SGB_021__k141_1197_15

putrescine degradation II
1. gamma-glutamyl-gamma aminobutyric acid dehydrogenase, EC 1.2.1.99
   H2O + NADP + gamma-glutamyl-gamma-butyraldehyde -> 2 H+ + NADPH + gamma-Glutamyl-GABA  (cytosol)
   Genes: SGB_021__k141_1197_15 or SGB_021__k141_40548_2 or SGB_021__k141_45155_50

candicidin biosynthesis
1. Acetyl-CoA carbon-dioxide ligase, EC 2.1.3.15
   Acetyl-CoA + carboxybiotin -> Malonyl-CoA + BIOT  (cytosol)
   Genes: SGB_021__k141_40176_12 and SGB_021__k141_42177_2
2. Acetyl-CoA:carbon-dioxide ligase (ADP-forming), EC 2.1.3.15
   Acetyl-CoA + Carboxybiotin-carboxyl-carrier protein -> Malonyl-CoA + Holo-[carboxylase]  (cytosol)
   Genes: SGB_021__k141_40176_12 and SGB_021__k141_42177_2

bryostatin biosynthesis
1. Malonyl-CoA:[acyl-carrier-protein] S-malonyltransferase, EC 2.3.1.85, 2.3.1.86
   Malonyl-CoA + ACP -> CoA + Malonyl-acyl-carrierprotein-  (cytosol)
   Genes: SGB_021__k141_27401_2 or SGB_021__k141_35633_4 or SGB_021__k141_41678_9

pederin biosynthesis
1. Malonyl-CoA:[acyl-carrier-protein] S-malonyltransferase, EC 2.3.1.85, 2.3.1.86
   Malonyl-CoA + ACP -> CoA + Malonyl-acyl-carrierprotein-  (cytosol)
   Genes: SGB_021__k141_27401_2 or SGB_021__k141_35633_4 or SGB_021__k141_41678_9

PWY-8438
1. Malonyl-CoA:[acyl-carrier-protein] S-malonyltransferase, EC 2.3.1.85, 2.3.1.86
   Malonyl-CoA + ACP -> CoA + Malonyl-acyl-carrierprotein-  (cytosol)
   Genes: SGB_021__k141_27401_2 or SGB_021__k141_35633_4 or SGB_021__k141_41678_9

arsenate detoxification III
1. arsenite transporter via uniport
   Arsenite [cytosol] <-> Arsenite [extracellular space]

L-glutamate biosynthesis V
1. L-Glutamate:ferredoxin oxidoreductase (transaminating), EC 1.4.7.1
   2 H+ + 2-Oxoglutarate + L-Glutamine + 2 Reducedferredoxin -> 2 L-Glutamate + 2 Oxidizedferredoxin  (cytosol)
   Genes: SGB_021__k141_14145_1

nitrate reduction VI (assimilatory)
1. Ammonia:ferredoxin oxidoreductase, EC 1.7.7.1
   8 H+ + Nitrite + 6 Reducedferredoxin -> 2 H2O + NH3 + 6 Oxidizedferredoxin  (cytosol)
   Genes: SGB_021__k141_27401_6

acyl carrier protein metabolism
1. CoA:apo-[acyl-carrier-protein] pantetheinephosphotransferase, EC 2.7.8.7
   CoA + apo-ACP <-> H+ + Adenosine 3-5-bisphosphate + ACP  (cytosol)
   Genes: SGB_021__k141_21026_2

acyl carrier protein activation
1. CoA:apo-[acyl-carrier-protein] pantetheinephosphotransferase, EC 2.7.8.7
   CoA + apo-ACP <-> H+ + Adenosine 3-5-bisphosphate + ACP  (cytosol)
   Genes: SGB_021__k141_21026_2

petrobactin biosynthesis
1. CoA:apo-[acyl-carrier-protein] pantetheinephosphotransferase, EC 2.7.8.7
   CoA + apo-ACP <-> H+ + Adenosine 3-5-bisphosphate + ACP  (cytosol)
   Genes: SGB_021__k141_21026_2

very long chain fatty acid biosynthesis I
1. (3R)-3-Hydroxyacyl-CoA:NADP+ oxidoreductase, EC 1.1.1.36
   NADP + (R)-3-Hydroxyacyl-CoA <-> H+ + NADPH + 3-Oxoacyl-CoA  (cytosol)
   Genes: SGB_021__k141_29932_2

L-selenocysteine biosynthesis I (bacteria)
1. L-Serine:tRNA(Ser) ligase (AMP-forming), EC 6.1.1.11
   ATP + L-Serine + tRNA(Ser) <-> PPi + 2 H+ + AMP + L-Seryl-tRNA(Ser)  (cytosol)
   Genes: SGB_021__k141_39394_8

sterol biosynthesis (methylotrophs)
1. rxn06655, EC 1.1.1.170
   3 H+ + 3 O2 + 3 NADPH + Methostenol -> 4 H2O + CO2 + 3 NADP + Lathosterol  (cytosol)
   Genes: SGB_021__k141_56363_3

lipid IVA biosynthesis
1. (3R)-3-hydroxymyristoyl-[acyl-carrier protein]:UDP-3-O-[(3R)-3-hydroxymyristoyl]-alpha-D-glucosamine N-acetyltransferase, EC 2.3.1.191
   HMA + UDP-3-O-(beta-hydroxymyristoyl)-D-glucosamine -> H+ + ACP + UDP-2,3-bis(3-hydroxytetradecanoyl)glucosamine  (cytosol)
   Genes: SGB_021__k141_20108_15

lipid IVA biosynthesis (P. putida)
1. (3R)-3-hydroxymyristoyl-[acyl-carrier protein]:UDP-3-O-[(3R)-3-hydroxymyristoyl]-alpha-D-glucosamine N-acetyltransferase, EC 2.3.1.191
   HMA + UDP-3-O-(beta-hydroxymyristoyl)-D-glucosamine -> H+ + ACP + UDP-2,3-bis(3-hydroxytetradecanoyl)glucosamine  (cytosol)
   Genes: SGB_021__k141_20108_15

lipid IVA biosynthesis (P. gingivalis)
1. (3R)-3-hydroxymyristoyl-[acyl-carrier protein]:UDP-3-O-[(3R)-3-hydroxymyristoyl]-alpha-D-glucosamine N-acetyltransferase, EC 2.3.1.191
   HMA + UDP-3-O-(beta-hydroxymyristoyl)-D-glucosamine -> H+ + ACP + UDP-2,3-bis(3-hydroxytetradecanoyl)glucosamine  (cytosol)
   Genes: SGB_021__k141_20108_15

lipid IVA biosynthesis (generic)
1. (3R)-3-hydroxymyristoyl-[acyl-carrier protein]:UDP-3-O-[(3R)-3-hydroxymyristoyl]-alpha-D-glucosamine N-acetyltransferase, EC 2.3.1.191
   HMA + UDP-3-O-(beta-hydroxymyristoyl)-D-glucosamine -> H+ + ACP + UDP-2,3-bis(3-hydroxytetradecanoyl)glucosamine  (cytosol)
   Genes: SGB_021__k141_20108_15

lipid IVA biosynthesis (2,3-diamino-2,3-dideoxy-D-glucopyranose-containing)
1. (3R)-3-hydroxymyristoyl-[acyl-carrier protein]:UDP-3-O-[(3R)-3-hydroxymyristoyl]-alpha-D-glucosamine N-acetyltransferase, EC 2.3.1.191
   HMA + UDP-3-O-(beta-hydroxymyristoyl)-D-glucosamine -> H+ + ACP + UDP-2,3-bis(3-hydroxytetradecanoyl)glucosamine  (cytosol)
   Genes: SGB_021__k141_20108_15

lipid IVA biosynthesis (Vibrio cholerae serogroup O1 El Tor)
1. (3R)-3-hydroxymyristoyl-[acyl-carrier protein]:UDP-3-O-[(3R)-3-hydroxymyristoyl]-alpha-D-glucosamine N-acetyltransferase, EC 2.3.1.191
   HMA + UDP-3-O-(beta-hydroxymyristoyl)-D-glucosamine -> H+ + ACP + UDP-2,3-bis(3-hydroxytetradecanoyl)glucosamine  (cytosol)
   Genes: SGB_021__k141_20108_15

lipid IVA biosynthesis (H. pylori)
1. (3R)-3-hydroxymyristoyl-[acyl-carrier protein]:UDP-3-O-[(3R)-3-hydroxymyristoyl]-alpha-D-glucosamine N-acetyltransferase, EC 2.3.1.191
   HMA + UDP-3-O-(beta-hydroxymyristoyl)-D-glucosamine -> H+ + ACP + UDP-2,3-bis(3-hydroxytetradecanoyl)glucosamine  (cytosol)
   Genes: SGB_021__k141_20108_15

cardiolipin biosynthesis I
1. cardiolipin synthase, EC 2.7.8.41
   2 Phosphatidylglycerol <-> Glycerol + Cardiolipin  (cytosol)
   Genes: SGB_021__k141_29932_26

beta myrcene degradation
1. rxn07875, EC 1.2.1.86
   H2O + NAD + Geranial <-> 2 H+ + NADH + Geranic acid  (cytosol)
   Genes: SGB_021__k141_40548_2 or SGB_021__k141_45155_50

nitrogen fixation I (ferredoxin)
1. L-alanyl-gamma-glutamate epimerase, EC 5.1.1.20
   L-alanine-D-glutamate <-> L-alanine-L-glutamate  (cytosol)
   Genes: SGB_021__k141_32615_23 or SGB_021__k141_42086_5

nitrogen fixation II (flavodoxin)
1. L-alanyl-gamma-glutamate epimerase, EC 5.1.1.20
   L-alanine-D-glutamate <-> L-alanine-L-glutamate  (cytosol)
   Genes: SGB_021__k141_32615_23 or SGB_021__k141_42086_5

L-galactonate degradation
1. L-galactonate oxidoreductase, EC 1.1.1.414
   NAD + L-Galactonate <-> H+ + NADH + D-Tagaturonate  (cytosol)
   Genes: SGB_021__k141_11365_5

D-glucarate degradation I
1. ATP:(R)-glycerate 2-phosphotransferase, EC 2.7.1.165
   ATP + Glycerate -> H+ + ADP + 2-Phospho-D-glycerate  (cytosol)
   Genes: SGB_021__k141_46679_35

2-deoxy-D-ribose degradation II
1. ATP:(R)-glycerate 2-phosphotransferase, EC 2.7.1.165
   ATP + Glycerate -> H+ + ADP + 2-Phospho-D-glycerate  (cytosol)
   Genes: SGB_021__k141_46679_35

2-O-alpha-mannosyl-D-glycerate degradation
1. ATP:(R)-glycerate 2-phosphotransferase, EC 2.7.1.165
   ATP + Glycerate -> H+ + ADP + 2-Phospho-D-glycerate  (cytosol)
   Genes: SGB_021__k141_46679_35

glycolate and glyoxylate degradation II
1. Glycolate oxidase, EC 1.1.99.14
   Glycolate + Ubiquinone-8 -> Glyoxalate + Ubiquinol-8  (cytosol)
   Genes: SGB_021__k141_52569_4 and SGB_021__k141_52569_6
2. Glycolate:(FAD) 2-oxidoreductase, EC 1.1.99.14
   H+ + FAD + Glycolate -> Glyoxalate + FADH2  (cytosol)
   Genes: SGB_021__k141_52569_4 and SGB_021__k141_52569_6

glycolate and glyoxylate degradation III
1. Glycolate oxidase, EC 1.1.99.14
   Glycolate + Ubiquinone-8 -> Glyoxalate + Ubiquinol-8  (cytosol)
   Genes: SGB_021__k141_52569_4 and SGB_021__k141_52569_6
2. Glycolate:(FAD) 2-oxidoreductase, EC 1.1.99.14
   H+ + FAD + Glycolate -> Glyoxalate + FADH2  (cytosol)
   Genes: SGB_021__k141_52569_4 and SGB_021__k141_52569_6

creatinine degradation III
1. beta-ketoacyl-ACP synthase (2), EC 2.3.1.180
   H+ + Acetyl-CoA + Malonyl-acyl-carrierprotein- -> CO2 + CoA + Acetoacetyl-ACP  (cytosol)
   Genes: SGB_021__k141_43557_2

malonate degradation I (biotin-independent)
1. malonyl-[acyl-carrier-protein] carboxy-lyase, EC 2.3.1.-, 2.3.1.41, 4.1.1.-
   H+ + Malonyl-acyl-carrierprotein- -> CO2 + Acetyl-ACP  (cytosol)

trehalose biosynthesis V
1. maltooligosyltrehalose trehalohydrolase, EC 3.2.1.141
   H2O + maltooligosyltrehalose -> TRHL + Maltopentaose  (cytosol)
   Genes: SGB_021__k141_37767_5
2. debranching enzyme, glycogen α-1,6-glucanohydrolase, EC 3.2.1.68
   H2O + Glycogen -> Maltose + Amylotriose  (extracellular space)
   Genes: SGB_021__k141_20996_5 or SGB_021__k141_56247_13

L-arginine degradation VII (arginase 3 pathway)
1. rxn11040, EC 1.1.1.44
   NAD + 6-Phospho-D-gluconate -> CO2 + NADH + D-Ribulose5-phosphate  (cytosol)
   Genes: SGB_021__k141_44841_5

L-ornithine degradation I (L-proline biosynthesis)
1. rxn11040, EC 1.1.1.44
   NAD + 6-Phospho-D-gluconate -> CO2 + NADH + D-Ribulose5-phosphate  (cytosol)
   Genes: SGB_021__k141_44841_5

L-proline biosynthesis II (from arginine)
1. rxn11040, EC 1.1.1.44
   NAD + 6-Phospho-D-gluconate -> CO2 + NADH + D-Ribulose5-phosphate  (cytosol)
   Genes: SGB_021__k141_44841_5

L-malate degradation I
1. malolactic enzyme, EC 4.1.1.101
   H+ + L-Malate -> CO2 + L-Lactate  (cytosol)
   Genes: SGB_021__k141_912_2

pyruvate to cytochrome bd oxidase electron transfer
1. ubiquinol oxidase, EC 7.1.1.7
   4 H+ [cytosol] + O2 [cytosol] + 2 Ubiquinol-8 [cytosol] -> 2 H2O [cytosol] + 4 H+ [extracellular space] + 2 Ubiquinone-8 [cytosol]
   Genes: SGB_021__k141_79_10 and SGB_021__k141_79_11

NADH to cytochrome bd oxidase electron transfer I
1. ubiquinol oxidase, EC 7.1.1.7
   4 H+ [cytosol] + O2 [cytosol] + 2 Ubiquinol-8 [cytosol] -> 2 H2O [cytosol] + 4 H+ [extracellular space] + 2 Ubiquinone-8 [cytosol]
   Genes: SGB_021__k141_79_10 and SGB_021__k141_79_11

NADH to cytochrome bd oxidase electron transfer II
1. ubiquinol oxidase, EC 7.1.1.7
   4 H+ [cytosol] + O2 [cytosol] + 2 Ubiquinol-8 [cytosol] -> 2 H2O [cytosol] + 4 H+ [extracellular space] + 2 Ubiquinone-8 [cytosol]
   Genes: SGB_021__k141_79_10 and SGB_021__k141_79_11

phenazine-1-carboxylate biosynthesis
1. phenazine-1-carboxylic acid synthesis, step 2, EC 1.1.1.399
   H2O + 2-amino-2-deoxyisochorismic acid -> H+ + Pyruvate + trans-2,3-dihydro-3-hydroxyanthranilic acid  (cytosol)
   Genes: SGB_021__k141_53745_9
2. (2S)-2-amino-4-deoxychorismate:L-glutamate aminotransferase, EC 2.6.1.86
   L-Glutamate + 2-Amino-2-deoxyisochorismate <-> H+ + L-Glutamine + Chorismate  (cytosol)
   Genes: SGB_021__k141_18736_4

validamycin biosynthesis
1. phenazine-1-carboxylic acid synthesis, step 2, EC 1.1.1.399
   H2O + 2-amino-2-deoxyisochorismic acid -> H+ + Pyruvate + trans-2,3-dihydro-3-hydroxyanthranilic acid  (cytosol)
   Genes: SGB_021__k141_53745_9

methyl tert-butyl ether degradation
1. phenazine-1-carboxylic acid synthesis, step 2, EC 1.1.1.399
   H2O + 2-amino-2-deoxyisochorismic acid -> H+ + Pyruvate + trans-2,3-dihydro-3-hydroxyanthranilic acid  (cytosol)
   Genes: SGB_021__k141_53745_9

D-threitol degradation
1. phenazine-1-carboxylic acid synthesis, step 2, EC 1.1.1.399
   H2O + 2-amino-2-deoxyisochorismic acid -> H+ + Pyruvate + trans-2,3-dihydro-3-hydroxyanthranilic acid  (cytosol)
   Genes: SGB_021__k141_53745_9

L-threitol degradation
1. phenazine-1-carboxylic acid synthesis, step 2, EC 1.1.1.399
   H2O + 2-amino-2-deoxyisochorismic acid -> H+ + Pyruvate + trans-2,3-dihydro-3-hydroxyanthranilic acid  (cytosol)
   Genes: SGB_021__k141_53745_9

erythritol degradation II
1. phenazine-1-carboxylic acid synthesis, step 2, EC 1.1.1.399
   H2O + 2-amino-2-deoxyisochorismic acid -> H+ + Pyruvate + trans-2,3-dihydro-3-hydroxyanthranilic acid  (cytosol)
   Genes: SGB_021__k141_53745_9

erythritol degradation I
1. phenazine-1-carboxylic acid synthesis, step 2, EC 1.1.1.399
   H2O + 2-amino-2-deoxyisochorismic acid -> H+ + Pyruvate + trans-2,3-dihydro-3-hydroxyanthranilic acid  (cytosol)
   Genes: SGB_021__k141_53745_9

D-apionate degradation II (RLP decarboxylase)
1. phenazine-1-carboxylic acid synthesis, step 2, EC 1.1.1.399
   H2O + 2-amino-2-deoxyisochorismic acid -> H+ + Pyruvate + trans-2,3-dihydro-3-hydroxyanthranilic acid  (cytosol)
   Genes: SGB_021__k141_53745_9

D-apionate degradation I (xylose isomerase family decarboxylase)
1. phenazine-1-carboxylic acid synthesis, step 2, EC 1.1.1.399
   H2O + 2-amino-2-deoxyisochorismic acid -> H+ + Pyruvate + trans-2,3-dihydro-3-hydroxyanthranilic acid  (cytosol)
   Genes: SGB_021__k141_53745_9

diazepinomicin biosynthesis
1. phenazine-1-carboxylic acid synthesis, step 2, EC 1.1.1.399
   H2O + 2-amino-2-deoxyisochorismic acid -> H+ + Pyruvate + trans-2,3-dihydro-3-hydroxyanthranilic acid  (cytosol)
   Genes: SGB_021__k141_53745_9
2. (2S)-2-amino-4-deoxychorismate:L-glutamate aminotransferase, EC 2.6.1.86
   L-Glutamate + 2-Amino-2-deoxyisochorismate <-> H+ + L-Glutamine + Chorismate  (cytosol)
   Genes: SGB_021__k141_18736_4

dimethylsulfoniopropanoate biosynthesis III (algae and phytoplankton)
1. L-methionine:2-oxo-acid aminotransferase, EC 2.6.1.88
   L-Methionine + 2-Oxo acid <-> H+ + 4-methylthio 2-oxobutyrate + L-Amino acid  (cytosol)
   Genes: SGB_021__k141_32113_2 or SGB_021__k141_42713_17 or SGB_021__k141_50809_6

Entner-Doudoroff shunt
1. D-4-Hydroxy-2-oxoglutarate glyoxylate-lyase, EC 4.1.1.112
   (2R)-2-hydroxy-4-oxopentanedioate <-> Pyruvate + Glyoxalate  (cytosol)
   Genes: SGB_021__k141_20108_39

D-glucosaminate degradation
1. D-4-Hydroxy-2-oxoglutarate glyoxylate-lyase, EC 4.1.1.112
   (2R)-2-hydroxy-4-oxopentanedioate <-> Pyruvate + Glyoxalate  (cytosol)
   Genes: SGB_021__k141_20108_39

diacylglyceryl-N,N,N-trimethylhomoserine biosynthesis
1. S-adenosyl-L-methionine:1,2-diacyl-sn-glycerol 3-amino-3-carboxypropyltransferase
   H+ + 5-Methylthioadenosine + DGHS -> S-Adenosyl-L-methionine + 1,2-Diacyl-sn-glycerol  (cytosol)
   Genes: SGB_021__k141_21389_3

NADH repair (prokaryotes)
1. ADP-dependent NAD(P)H-hydrate dehydratase, EC 4.2.1.136
   ADP + (6S)-6-beta-Hydroxy-1,4,5,6-tetrahydronicotinamide-adenine dinucleotide 2'-phosphate -> Phosphate + 3 H+ + AMP + NADPH  (cytosol)
   Genes: SGB_021__k141_15625_39
2. ADP-dependent NAD(P)H-hydrate dehydratase, EC 4.2.1.136
   ADP + (6S)-6-beta-Hydroxy-1,4,5,6-tetrahydronicotinamide-adenine dinucleotide -> Phosphate + 2 H+ + NADH + AMP  (cytosol)
   Genes: SGB_021__k141_15625_39

NADPH repair (prokaryotes)
1. ADP-dependent NAD(P)H-hydrate dehydratase, EC 4.2.1.136
   ADP + (6S)-6-beta-Hydroxy-1,4,5,6-tetrahydronicotinamide-adenine dinucleotide 2'-phosphate -> Phosphate + 3 H+ + AMP + NADPH  (cytosol)
   Genes: SGB_021__k141_15625_39
2. ADP-dependent NAD(P)H-hydrate dehydratase, EC 4.2.1.136
   ADP + (6S)-6-beta-Hydroxy-1,4,5,6-tetrahydronicotinamide-adenine dinucleotide -> Phosphate + 2 H+ + NADH + AMP  (cytosol)
   Genes: SGB_021__k141_15625_39

[2Fe-2S] iron-sulfur cluster biosynthesis
1. RXN-9787, EC 2.8.1.7
   L-Cysteine + a [ThiI sulfur-carrier protein]-L-cysteine -> L-Alanine + a ThiI persulfide  (cytosol)
   Genes: SGB_021__k141_28735_15 or SGB_021__k141_32615_23 or SGB_021__k141_41430_6
2. RXN-9788, EC 2.8.1.7
   2 Reducedferredoxin + a ThiI persulfide + Adenylated-ThiS-Proteins -> AMP + 2 Oxidizedferredoxin + a [ThiI sulfur-carrier protein]-L-cysteine + C-terminal Gly-NH-CH(2)-C(O)SH residue  (cytosol)
   Genes: SGB_021__k141_28735_15 or SGB_021__k141_32615_23 or SGB_021__k141_41430_6

tRNA-uridine 2-thiolation and selenation (bacteria)
1. RXN-9787, EC 2.8.1.7
   L-Cysteine + a [ThiI sulfur-carrier protein]-L-cysteine -> L-Alanine + a ThiI persulfide  (cytosol)
   Genes: SGB_021__k141_28735_15 or SGB_021__k141_32615_23 or SGB_021__k141_41430_6
2. RXN-9788, EC 2.8.1.7
   2 Reducedferredoxin + a ThiI persulfide + Adenylated-ThiS-Proteins -> AMP + 2 Oxidizedferredoxin + a [ThiI sulfur-carrier protein]-L-cysteine + C-terminal Gly-NH-CH(2)-C(O)SH residue  (cytosol)
   Genes: SGB_021__k141_28735_15 or SGB_021__k141_32615_23 or SGB_021__k141_41430_6

bis(guanylyl molybdopterin) cofactor sulfurylation
1. RXN-9787, EC 2.8.1.7
   L-Cysteine + a [ThiI sulfur-carrier protein]-L-cysteine -> L-Alanine + a ThiI persulfide  (cytosol)
   Genes: SGB_021__k141_28735_15 or SGB_021__k141_32615_23 or SGB_021__k141_41430_6
2. RXN-9788, EC 2.8.1.7
   2 Reducedferredoxin + a ThiI persulfide + Adenylated-ThiS-Proteins -> AMP + 2 Oxidizedferredoxin + a [ThiI sulfur-carrier protein]-L-cysteine + C-terminal Gly-NH-CH(2)-C(O)SH residue  (cytosol)
   Genes: SGB_021__k141_28735_15 or SGB_021__k141_32615_23 or SGB_021__k141_41430_6

cytidylyl molybdenum cofactor sulfurylation
1. RXN-9787, EC 2.8.1.7
   L-Cysteine + a [ThiI sulfur-carrier protein]-L-cysteine -> L-Alanine + a ThiI persulfide  (cytosol)
   Genes: SGB_021__k141_28735_15 or SGB_021__k141_32615_23 or SGB_021__k141_41430_6
2. RXN-9788, EC 2.8.1.7
   2 Reducedferredoxin + a ThiI persulfide + Adenylated-ThiS-Proteins -> AMP + 2 Oxidizedferredoxin + a [ThiI sulfur-carrier protein]-L-cysteine + C-terminal Gly-NH-CH(2)-C(O)SH residue  (cytosol)
   Genes: SGB_021__k141_28735_15 or SGB_021__k141_32615_23 or SGB_021__k141_41430_6

L-alanine biosynthesis III
1. RXN-9787, EC 2.8.1.7
   L-Cysteine + a [ThiI sulfur-carrier protein]-L-cysteine -> L-Alanine + a ThiI persulfide  (cytosol)
   Genes: SGB_021__k141_28735_15 or SGB_021__k141_32615_23 or SGB_021__k141_41430_6
2. RXN-9788, EC 2.8.1.7
   2 Reducedferredoxin + a ThiI persulfide + Adenylated-ThiS-Proteins -> AMP + 2 Oxidizedferredoxin + a [ThiI sulfur-carrier protein]-L-cysteine + C-terminal Gly-NH-CH(2)-C(O)SH residue  (cytosol)
   Genes: SGB_021__k141_28735_15 or SGB_021__k141_32615_23 or SGB_021__k141_41430_6

arsenite oxidation I (respiratory)
1. cytochrome c oxidase Complex IV, EC 7.1.1.9
   8 H+ [cytosol] + O2 [cytosol] + 4 Cytochrome c2+ [cytosol] -> 2 H2O [cytosol] + 4 Cytochrome c3+ [cytosol] + 4 H+ [extracellular space]
   Genes: SGB_021__k141_11150_5 and (SGB_021__k141_11150_6 or SGB_021__k141_48281_5 or SGB_021__k141_5075_7) and (SGB_021__k141_1773_36 or SGB_021__k141_2649_17 or SGB_021__k141_5075_8)

Fe(II) oxidation
1. cytochrome c oxidase Complex IV, EC 7.1.1.9
   8 H+ [cytosol] + O2 [cytosol] + 4 Cytochrome c2+ [cytosol] -> 2 H2O [cytosol] + 4 Cytochrome c3+ [cytosol] + 4 H+ [extracellular space]
   Genes: SGB_021__k141_11150_5 and (SGB_021__k141_11150_6 or SGB_021__k141_48281_5 or SGB_021__k141_5075_7) and (SGB_021__k141_1773_36 or SGB_021__k141_2649_17 or SGB_021__k141_5075_8)

arsenite to oxygen electron transfer (via azurin)
1. cytochrome c oxidase Complex IV, EC 7.1.1.9
   8 H+ [cytosol] + O2 [cytosol] + 4 Cytochrome c2+ [cytosol] -> 2 H2O [cytosol] + 4 Cytochrome c3+ [cytosol] + 4 H+ [extracellular space]
   Genes: SGB_021__k141_11150_5 and (SGB_021__k141_11150_6 or SGB_021__k141_48281_5 or SGB_021__k141_5075_7) and (SGB_021__k141_1773_36 or SGB_021__k141_2649_17 or SGB_021__k141_5075_8)

NADPH to cytochrome c oxidase via plastocyanin
1. cytochrome c oxidase Complex IV, EC 7.1.1.9
   8 H+ [cytosol] + O2 [cytosol] + 4 Cytochrome c2+ [cytosol] -> 2 H2O [cytosol] + 4 Cytochrome c3+ [cytosol] + 4 H+ [extracellular space]
   Genes: SGB_021__k141_11150_5 and (SGB_021__k141_11150_6 or SGB_021__k141_48281_5 or SGB_021__k141_5075_7) and (SGB_021__k141_1773_36 or SGB_021__k141_2649_17 or SGB_021__k141_5075_8)

PWY1
1. cytochrome c oxidase Complex IV, EC 7.1.1.9
   8 H+ [cytosol] + O2 [cytosol] + 4 Cytochrome c2+ [cytosol] -> 2 H2O [cytosol] + 4 Cytochrome c3+ [cytosol] + 4 H+ [extracellular space]
   Genes: SGB_021__k141_11150_5 and (SGB_021__k141_11150_6 or SGB_021__k141_48281_5 or SGB_021__k141_5075_7) and (SGB_021__k141_1773_36 or SGB_021__k141_2649_17 or SGB_021__k141_5075_8)

5,6-dimethylbenzimidazole biosynthesis II (anaerobic)
1. 5-hydroxybenzimidazole synthase, EC 4.1.99.23
   NADH + S-Adenosyl-L-methionine + AIR -> Phosphate + H+ + NH3 + NAD + Formate + L-Methionine + 5'-Deoxyadenosine + 5-hydroxybenzimidazole  (cytosol)
   Genes: SGB_021__k141_14800_13

PWY-8095
1. 5-hydroxybenzimidazole synthase, EC 4.1.99.23
   NADH + S-Adenosyl-L-methionine + AIR -> Phosphate + H+ + NH3 + NAD + Formate + L-Methionine + 5'-Deoxyadenosine + 5-hydroxybenzimidazole  (cytosol)
   Genes: SGB_021__k141_14800_13

PWY-8096
1. 5-hydroxybenzimidazole synthase, EC 4.1.99.23
   NADH + S-Adenosyl-L-methionine + AIR -> Phosphate + H+ + NH3 + NAD + Formate + L-Methionine + 5'-Deoxyadenosine + 5-hydroxybenzimidazole  (cytosol)
   Genes: SGB_021__k141_14800_13

PWY-8097
1. 5-hydroxybenzimidazole synthase, EC 4.1.99.23
   NADH + S-Adenosyl-L-methionine + AIR -> Phosphate + H+ + NH3 + NAD + Formate + L-Methionine + 5'-Deoxyadenosine + 5-hydroxybenzimidazole  (cytosol)
   Genes: SGB_021__k141_14800_13

iso-bile acids biosynthesis I
1. 3beta-hydroxycholanate 3-dehydrogenase (NAD+) forming isoLCA, EC 1.1.1.391
   NAD + Isolithocholate <-> H+ + NADH + 3-Oxo-5beta-cholanate  (cytosol)
   Genes: SGB_021__k141_56363_3
2. 3beta-hydroxycholanate 3-dehydrogenase (NAD+) forming isoDCA
   NAD + 3beta,12alpha-dihydroxy-5beta-cholan-24-oate <-> H+ + NADH + (5beta,12alpha)-12-hydroxy-3-oxocholan-24-oate  (cytosol)
   Genes: SGB_021__k141_56363_3

iso-bile acids biosynthesis II
1. 3beta-hydroxycholanate 3-dehydrogenase (NADP+) forming isoLCA
   NADP + Isolithocholate <-> H+ + NADPH + 3-Oxo-5beta-cholanate  (cytosol)
   Genes: SGB_021__k141_56363_3
2. 3beta-hydroxycholanate 3-dehydrogenase (NADP+) forming isoDCA
   NADP + 3beta,12alpha-dihydroxy-5beta-cholan-24-oate <-> H+ + NADPH + (5beta,12alpha)-12-hydroxy-3-oxocholan-24-oate  (cytosol)
   Genes: SGB_021__k141_56363_3

PWY-8431
1. 2-iminopropanoate deaminase, EC 3.5.99.10
   H2O + 2-iminiopropanoate -> Pyruvate + NH3  (cytosol)

D-serine degradation
1. 2-iminopropanoate deaminase, EC 3.5.99.10
   H2O + 2-iminiopropanoate -> Pyruvate + NH3  (cytosol)

L-tryptophan degradation II (via pyruvate)
1. 2-iminopropanoate deaminase, EC 3.5.99.10
   H2O + 2-iminiopropanoate -> Pyruvate + NH3  (cytosol)

pyruvate to cytochrome bo oxidase electron transfer
1. ubiquinol oxidase (H+-transporting), EC 7.1.1.3
   5 H+ [cytosol] + O2 [cytosol] + 2 Ubiquinol-8 [cytosol] -> 2 H2O [cytosol] + 5 H+ [extracellular space] + 2 Ubiquinone-8 [cytosol]
   Genes: (SGB_021__k141_5075_7 or SGB_021__k141_79_11) and SGB_021__k141_79_10

NADH to cytochrome bo oxidase electron transfer I
1. ubiquinol oxidase (H+-transporting), EC 7.1.1.3
   5 H+ [cytosol] + O2 [cytosol] + 2 Ubiquinol-8 [cytosol] -> 2 H2O [cytosol] + 5 H+ [extracellular space] + 2 Ubiquinone-8 [cytosol]
   Genes: (SGB_021__k141_5075_7 or SGB_021__k141_79_11) and SGB_021__k141_79_10

glycerol-3-phosphate to cytochrome bo oxidase electron transfer
1. ubiquinol oxidase (H+-transporting), EC 7.1.1.3
   5 H+ [cytosol] + O2 [cytosol] + 2 Ubiquinol-8 [cytosol] -> 2 H2O [cytosol] + 5 H+ [extracellular space] + 2 Ubiquinone-8 [cytosol]
   Genes: (SGB_021__k141_5075_7 or SGB_021__k141_79_11) and SGB_021__k141_79_10

D-lactate to cytochrome bo oxidase electron transfer
1. ubiquinol oxidase (H+-transporting), EC 7.1.1.3
   5 H+ [cytosol] + O2 [cytosol] + 2 Ubiquinol-8 [cytosol] -> 2 H2O [cytosol] + 5 H+ [extracellular space] + 2 Ubiquinone-8 [cytosol]
   Genes: (SGB_021__k141_5075_7 or SGB_021__k141_79_11) and SGB_021__k141_79_10

NADH to cytochrome bo oxidase electron transfer II
1. ubiquinol oxidase (H+-transporting), EC 7.1.1.3
   5 H+ [cytosol] + O2 [cytosol] + 2 Ubiquinol-8 [cytosol] -> 2 H2O [cytosol] + 5 H+ [extracellular space] + 2 Ubiquinone-8 [cytosol]
   Genes: (SGB_021__k141_5075_7 or SGB_021__k141_79_11) and SGB_021__k141_79_10